Starch and sucrose metabolism in Staphylococcus aureus subsp aureus N315
Subsystem of AGORA2 Staphylococcus aureus subsp aureus N315, a genome-scale metabolic model of Staphylococcus aureus subsp aureus N315, version 2.01. It holds 5 reactions and 3 genes.

reaction | equation | compartment | EC | gene rule | PMID
FFSD: beta-fructofuranosidase | H2O + Sucrose 6-phosphate -> D-Fructose + D-Glucose 6-phosphate | cytosol | 3.2.1.26 | - | -
MALT: Alpha-Glucosidase | H2O + Maltose -> 2 D-glucose | cytosol | 3.2.1.20 | SA_RS07580 | -
MALT6PH: maltose-6-phosphate hydrolase | H2O + Maltose 6-phosphate -> D-Glucose 6-phosphate + D-glucose | cytosol | 3.2.1.122 | - | -
MALTATr: maltose O-acetyltransferase | Acetyl-CoA + Maltose <-> Acetyl-maltose + CoA | cytosol | 2.3.1.79 | SA_RS13425 | -
TRE6PH: trehalose-6-phosphate hydrolase | H2O + alpha,alpha-Trehalose 6-phosphate -> D-Glucose 6-phosphate + D-glucose | cytosol | 3.2.1.93 | SA_RS02465 | -

Genes: SA_RS07580, SA_RS13425, SA_RS02465